AGORA2 Acinetobacter baumannii NIPH 2061: Valine, leucine, and isoleucine metabolism
Organism: Acinetobacter baumannii NIPH 2061
36 reactions and 46 genes.

1. 3-hydroxyisobutyryl-CoA hydrolase (3HBCOAHL), EC 3.1.2.4
   (S)-3-Hydroxyisobutyryl-CoA + H2O => 3-hydroxy-2-methylpropanoate + CoA + H+  (cytosol)
   Genes: F977_RS13250 or F977_RS04915

2. 3 hydroxyisobutyrate dehydrogenase (HIBD), EC 1.1.1.31
   3-hydroxy-2-methylpropanoate + NAD+ => 2-methyl-3-oxopropanoate + H+ + NADH  (cytosol)
   Genes: F977_RS04895 or (F977_RS16655 or F977_RS11500 or F977_RS06345 or F977_RS12145 or F977_RS20035)

3. methylmalonate-semialdehyde dehydrogenase (MMSAD1), EC 1.2.1.27
   2-methyl-3-oxopropanoate + CoA + NAD+ => CO2 + NADH + Propanoyl-CoA  (cytosol)
   Genes: F977_RS04890 or F977_RS17990 or F977_RS17085

4. acyl-CoA dehydrogenase (Isobutiryl-CoA) (ACOADH2), EC 1.3.8.1
   2 isobutyryl-CoA(4-) + O2 => 2 2-Methylprop-2-enoyl-CoA + 2 H2O  (cytosol)
   Genes: F977_RS16650 or F977_RS12105 or F977_RS14860 or F977_RS04905 or F977_RS12160

5. 2-Methylpropanoyl-coa[c]:(acceptor) 2,3-oxidoreductase (IBCOAMPO), EC 1.3.8.1, 1.3.8.7, 1.3.99.12
   FAD + isobutyryl-CoA(4-) <=> 2-Methylprop-2-enoyl-CoA + FADH2  (cytosol)
   Genes: F977_RS13505

6. dihydroxy-acid dehydratase (2,3-dihydroxy-3-methylbutanoate) (DHAD1), EC 4.2.1.9
   (R)-2,3-Dihydroxy-3-methylbutanoate => 3-methyl-2-oxobutanoate + H2O  (cytosol)
   Genes: 1217645.3.3659.peg

7. 3-methyl-2-oxobutanoate synthase (3MOBS), EC 2.3.3.13, 4.1.3.12
   3-Carboxy-3-hydroxy-4-methylpentanoate + CoA + H+ <=> 3-methyl-2-oxobutanoate + Acetyl-CoA + H2O  (cytosol)
   Genes: 1217645.3.486.peg

8. Valine Transaminase (VALTA), EC 2.6.1.42, 2.6.1.6
   2-Oxoglutarate + L-valine <=> 3-methyl-2-oxobutanoate + L-glutamate  (cytosol)
   Genes: 1217645.3.3158_18.peg

9. Isoleucine Transaminase (ILETA), EC 2.6.1.42
   2-Oxoglutarate + L-isoleucine <=> 3-methyl-2-oxopentanoate + L-glutamate  (cytosol)
   Genes: 1217645.3.3158_18.peg

10. 2-oxoisovalerate dehydrogenase (acylating; 3-methyl-2-oxopentanoate) (OIVD3), EC 1.2.1.25
   3-methyl-2-oxopentanoate + CoA + NAD+ => 2-methylbutanoyl-CoA(4-) + CO2 + NADH  (cytosol)

11. (S)-2-methylbutanoyl-coa[c]:acceptor 2,3-oxidoreductase (2MECOAOX), EC 1.3.8.1, 1.3.8.7, 1.3.99.12
   2-methylbutanoyl-CoA(4-) + FAD <=> 2-methylcrotonoyl-CoA(4-) + FADH2  (cytosol)
   Genes: F977_RS13505

12. (S)-2-methylbutanoyl-CoA:oxygen 2,3-oxidoreductase (ACOAD20), EC 1.3.8.1
   2 2-methylbutanoyl-CoA(4-) + O2 => 2 2-methylcrotonoyl-CoA(4-) + 2 H2O  (cytosol)
   Genes: (F977_RS04945 or F977_RS20800 or F977_RS20575 or F977_RS17300 or F977_RS15050 or F977_RS17580) or (F977_RS12160 or F977_RS04905 or F977_RS16650 or F977_RS14860 or F977_RS12105)

13. Leucine Transaminase (LEUTA), EC 2.6.1.42, 2.6.1.6, 2.6.1.67
   2-Oxoglutarate + L-leucine <=> 4-methyl-2-oxopentanoate + L-glutamate  (cytosol)
   Genes: 1217645.3.3158_18.peg

14. 2-oxoisovalerate dehydrogenase (acylating; 4-methyl-2-oxopentaoate) (OIVD1r), EC 1.2.1.25
   4-methyl-2-oxopentanoate + CoA + NAD+ <=> CO2 + Isovaleryl-CoA + NADH  (cytosol)

15. 3-Methylbutanoyl-CoA:(acceptor) 2,3-oxidoreductase (ACOAD8), EC 1.3.8.4
   FAD + Isovaleryl-CoA <=> 3-methylbut-2-enoyl-CoA(4-) + FADH2  (cytosol)
   Genes: F977_RS12235

16. Methylcrotonyl-CoA carboxylase (MCCCr), EC 6.4.1.4
   3-methylbut-2-enoyl-CoA(4-) + ATP + Bicarbonate <=> trans-3-methylglutaconyl-CoA(5-) + ADP + H+ + phosphate  (cytosol)
   Genes: F977_RS12220 or (F977_RS12230 and unknown gene)

17. (S)-3-Hydroxy-3-methylglutaryl-CoA hydro-lyase (MGCOAH), EC 4.2.1.18
   Hydroxymethylglutaryl-CoA <=> trans-3-methylglutaconyl-CoA(5-) + H2O  (cytosol)
   Genes: F977_RS12225

18. (2R,3S)-3-methylmalate:NAD+ oxidoreductase (IPMD2)
   D-erythro-3-Methylmalate + NAD+ => 2-Oxobutanoate + CO2 + NADH  (cytosol)
   Genes: 1217645.3.431.peg

19. (S)-2-Aceto-2-hydroxybutanoate pyruvate-lyase (carboxylating) (ACHBPL), EC 2.2.1.6
   2-Oxobutanoate + Hydroxy ethyl Thiamin diphosphate <=> (S)-2-Aceto-2-hydroxybutanoate + Thiamine diphosphate  (cytosol)
   Genes: 1217645.3.553_6.peg or 1217645.3.554_7.peg

20. (S)-2-Aceto-2-hydroxybutanoate isomerase (2AHBUTI), EC 1.1.1.86, 5.4.99.3
   (S)-2-Aceto-2-hydroxybutanoate <=> (R)-3-Hydroxy-3-methyl-2-oxopentanoate  (cytosol)
   Genes: F977_RS07525

21. (R)-2,3-Dihydroxy-3-methylpentanoate:NADP+ oxidoreductase (23DHMPO), EC 1.1.1.86
   (R)-2,3-Dihydroxy-3-methylpentanoate + NADP+ <=> (R)-3-Hydroxy-3-methyl-2-oxopentanoate + H+ + NADPH  (cytosol)
   Genes: F977_RS07525

22. ketol-acid reductoisomerase (2-Acetolactate) (KARA2), EC 1.1.1.86
   (S)-2-Aceto-2-hydroxybutanoate + H+ + NADPH <=> (R)-2,3-Dihydroxy-3-methylpentanoate + NADP+  (cytosol)
   Genes: 1217645.3.555.peg

23. Dihydroxy-acid dehydratase (2,3-dihydroxy-3-methylpentanoate) (DHAD2), EC 4.2.1.9
   (R)-2,3-Dihydroxy-3-methylpentanoate => 3-methyl-2-oxopentanoate + H2O  (cytosol)
   Genes: 1217645.3.3659.peg

24. pyruvatethiamin diphosphate acetaldehydetransferase (ACLS_a), EC 2.2.1.6
   H+ + Pyruvate + Thiamine diphosphate => CO2 + Hydroxy ethyl Thiamin diphosphate  (cytosol)
   Genes: F977_RS18185 or (F977_RS07515 and F977_RS07520) or F977_RS22185

25. 2-Acetolactate pyruvate-lyase (carboxylating) (ACLS_b), EC 2.2.1.6
   (S)-2-Acetolactate + Thiamine diphosphate <=> Hydroxy ethyl Thiamin diphosphate + Pyruvate  (cytosol)
   Genes: 1217645.3.553_6.peg or 1217645.3.554_7.peg

26. Lipoamide synthase (LPAMS), EC 1.2.4.1
   S-Acetyldihydrolipoamide + Thiamine diphosphate => Hydroxy ethyl Thiamin diphosphate + lipoamide  (cytosol)
   Genes: F977_RS22185

27. 3-isopropylmalate dehydrogenase (EC 1.1.1.85) (IPMDr)
   3-Carboxy-2-hydroxy-4-methylpentanoate + NAD+ <=> 3-Carboxy-4-methyl-2-oxopentanoate + H+ + NADH  (cytosol)
   Genes: 1217645.3.431.peg

28. 2-Oxo-4-methyl-3-carboxypentanoate decarboxylation (OMCDC), EC 1.1.1.85
   3-Carboxy-4-methyl-2-oxopentanoate + H+ => 4-methyl-2-oxopentanoate + CO2  (cytosol)

29. 3-isopropylmalate dehydratase (IPPMIa), EC 4.2.1.33
   3-Carboxy-2-hydroxy-4-methylpentanoate <=> 2-Isopropylmaleate + H2O  (cytosol)
   Genes: 1217645.3.428_15.peg or 1217645.3.429_16.peg

30. 2-isopropylmalate hydratase (IPPMIb), EC 4.2.1.33
   2-Isopropylmaleate + H2O <=> 3-Carboxy-3-hydroxy-4-methylpentanoate  (cytosol)
   Genes: 1217645.3.428_15.peg or 1217645.3.429_16.peg

31. ketol-acid reductoisomerase (2,3-dihydroxy-3-methylbutanoate) (KARA1), EC 1.1.1.86
   (R)-2,3-Dihydroxy-3-methylbutanoate + NADP+ <=> (S)-2-Acetolactate + H+ + NADPH  (cytosol)
   Genes: 1217645.3.555.peg

32. (S)-2-Acetolactate isomerase (ALACI), EC 5.4.99.3, 1.1.1.86
   (S)-2-Acetolactate <=> 2-Oxo-3-hydroxyisovalerate  (cytosol)
   Genes: 1217645.3.555.peg

33. ketol-acid reductoisomerase (2,3-dihydroxy-3-methylbutanoate) (KARA3), EC 1.1.1.86
   (R)-2,3-Dihydroxy-3-methylbutanoate + NADP+ <=> 2-Oxo-3-hydroxyisovalerate + H+ + NADPH  (cytosol)
   Genes: 1217645.3.555.peg

34. 2-Methylacetyl-CoA thiolase (MACCOAT), EC 2.3.1.16
   2-methylacetoacetyl-CoA(4-) + CoA => Acetyl-CoA + Propanoyl-CoA  (cytosol)
   Genes: F977_RS16210 or F977_RS20030 or F977_RS06340 or F977_RS19985 or F977_RS13995

35. methylmalonate-semialdehyde dehydrogenase (malonic semialdehyde) (MMSAD3), EC 1.2.1.27
   CoA + 3-oxopropanoate + NAD+ => Acetyl-CoA + CO2 + NADH  (cytosol)
   Genes: F977_RS04890 or F977_RS17990 or F977_RS17085

36. 3-oxoacid CoA-transferase (Succinyl-CoA: acetoacetate) (OCOAT1), EC 2.8.3.5
   Acetoacetate + Succinyl-CoA => Acetoacetyl-CoA + Succinate  (cytosol)

Genes: F977_RS07525, F977_RS13505, F977_RS13250, F977_RS04915, 1217645.3.486.peg, 1217645.3.553_6.peg, 1217645.3.554_7.peg, F977_RS18185, F977_RS07515, F977_RS07520, F977_RS22185, F977_RS04945, F977_RS20800, F977_RS20575, F977_RS17300, F977_RS15050, F977_RS17580, F977_RS12160, F977_RS04905, F977_RS16650, F977_RS14860, F977_RS12105, F977_RS12235, 1217645.3.555.peg, 1217645.3.3659.peg, F977_RS04895, F977_RS16655, F977_RS11500, F977_RS06345, F977_RS12145, F977_RS20035, 1217645.3.3158_18.peg, 1217645.3.431.peg, 1217645.3.428_15.peg, 1217645.3.429_16.peg, F977_RS16210, F977_RS20030, F977_RS06340, F977_RS19985, F977_RS13995, F977_RS12220, F977_RS12230, F977_RS12225, F977_RS04890, F977_RS17990, F977_RS17085